AGORA2 Clostridioides difficile QCD 76w55: NAD metabolism
Organism: Clostridioides difficile QCD 76w55
21 reactions and 25 genes.

reaction | equation | compartment | EC | gene rule | PMID
ASPO1: L-aspartate oxidase | L-aspartate + H2O + O2 -> Hydrogen peroxide + Ammonium + Oxaloacetate | cytosol | 1.4.3.16 | UAA_RS0213820 or KNZ77_RS11635 [WP_003430790.1] | -
ASPO5: L-aspartate oxidase | L-aspartate + Fumarate -> H+ + Iminoaspartate + Succinate | cytosol | 1.4.3.16 | - | -
QULNS: quinolinate synthase | Dihydroxyacetone phosphate + Iminoaspartate -> 2 H2O + phosphate + quinolinate(2-) | cytosol | 4.1.99.- | 479832.7.1936.peg | -
NNDPR: Nicotinate-Nucleotide Diphosphorylase (Carboxylating) | 2 H+ + 5-Phospho-alpha-D-ribose 1-diphosphate + quinolinate(2-) -> CO2 + Nicotinate D-ribonucleotide + Diphosphate | cytosol | 2.4.2.19 | 479832.7.1934.peg | -
NNATr: Nicotinate-Nucleotide Adenylyltransferase | ATP + H+ + Nicotinate D-ribonucleotide -> Deamino-NAD+ + Diphosphate | cytosol | 2.7.7.1, 2.7.7.18 | 479832.7.2098.peg | -
NADS1: NAD synthase (nh3) | ATP + Deamino-NAD+ + Ammonium -> AMP + H+ + NAD+ + Diphosphate | cytosol | 6.3.1.5, 6.3.5.1 | 479832.7.356.peg | -
NADS2: NAD Synthase (Glutamine-Hydrolysing) | ATP + Deamino-NAD+ + L-glutamine + H2O -> AMP + L-glutamate + H+ + NAD+ + Diphosphate | cytosol | 6.3.5.1 | WP_009888046.1 | -
NNDMBRT: Nicotinate-nucleotide dimethylbenzimidazole phosphoribosyltransferase | 5,6-Dimethylbenzimidazole + Nicotinate D-ribonucleotide -> N1-(5-Phospho-alpha-D-ribosyl)-5,6-dimethylbenzimidazole + H+ + Nicotinate | cytosol | 2.4.2.21 | cobT [WP_003437772.1] or UAA_RS0219120 | -
NAPRT: NAPRTase | H+ + Nicotinate + 5-Phospho-alpha-D-ribose 1-diphosphate -> Nicotinate D-ribonucleotide + Diphosphate | cytosol | 2.4.2.11 | UAA_RS0219655 or KNZ77_RS17825 [WP_003427657.1] | -
NT5C: Nicotinate D-Ribonucleotide Phosphohydrolase | H2O + Nicotinate D-ribonucleotide -> Nicotinate D-ribonucleoside + phosphate | cytosol | 3.1.3.-, 3.1.3.5 | UAA_RS0214685 | -
NP1_r: nucleotide phosphatase | H+ + Nicotinate + alpha-D-Ribose 1-phosphate <-> Nicotinate D-ribonucleoside + phosphate | cytosol | 2.4.2.1 | UAA_RS0207760 or KNZ77_RS05985 [WP_009888977.1] | -
r0527: Nicotinamide-D-Ribonucleotide Amidohydrolase | H2O + NMN <-> Ammonium + Nicotinate D-ribonucleotide | cytosol | 3.5.1.42 | UAA_RS0218030 or WP_009891628.1 | -
ASPO6: L-aspartate oxidase | L-aspartate + O2 -> Hydrogen peroxide + H+ + Iminoaspartate | cytosol | 1.4.3.16 | 479832.7.1935.peg | -
HMR_7677: Aldehyde:Oxygen Oxidoreductase | 1-methylnicotinamide + H2O + O2 -> N1-Methyl-4-Pyridone-5-Carboxamide + Hydrogen peroxide + H+ | cytosol | 1.2.3.1 | WP_009890192.1 or WP_009893443.1 or WP_009890206.1 | -
HMR_7678: Aldehyde:Oxygen Oxidoreductase | 1-methylnicotinamide + H2O + O2 -> N1-Methyl-2-Pyridone-5-Carboxamide + Hydrogen peroxide + H+ | cytosol | 1.2.3.1 | WP_009893443.1 or WP_009890192.1 or WP_009890206.1 | -
NADK: NAD Kinase | ATP + NAD+ -> ADP + H+ + NADP+ | cytosol | 2.7.1.23 | UAA_RS0206955 | -
NADK2: NAD kinase (dTTP) | dTTP + NAD+ -> dTDP + H+ + NADP+ | cytosol | 2.7.1.23 | UAA_RS0206955 | -
NMNAT: nicotinamide-nucleotide adenylyltransferase | ATP + H+ + NMN -> NAD+ + Diphosphate | cytosol | 2.7.7.1, 2.7.7.18 | WP_009893726.1 or UAA_RS0214625 | -
NMNPH: NMN phosphatase | ADP + H+ + NMN -> ATP + N-Ribosylnicotinamide | cytosol | 3.1.3.2 | UAA_RS0208265 | -
PNP: Purine-Nucleoside Phosphorylase | phosphate + N-Ribosylnicotinamide <-> H+ + Nicotinamide + alpha-D-Ribose 1-phosphate | cytosol | 2.4.2.-, 2.4.2.1 | UAA_RS0207760 or KNZ77_RS05985 [WP_009888977.1] | -
NNAM: nicotinamidase | H2O + Nicotinamide -> Nicotinate + Ammonium | cytosol | 3.5.1.19 | UAA_RS0208720 | -

Genes: UAA_RS0213820, KNZ77_RS11635, 479832.7.1935.peg, WP_009890192.1, WP_009893443.1, WP_009890206.1, UAA_RS0206955, 479832.7.356.peg, WP_009888046.1, UAA_RS0219655, KNZ77_RS17825, WP_009893726.1, UAA_RS0214625, UAA_RS0208265, UAA_RS0208720, 479832.7.2098.peg, cobT, UAA_RS0219120, 479832.7.1934.peg, UAA_RS0207760, KNZ77_RS05985, UAA_RS0214685, 479832.7.1936.peg, UAA_RS0218030, WP_009891628.1